Fatty acid biosynthesis - Lactiplantibacillus plantarum ST-III
KEGG pathway lps00061
Organism: Lactiplantibacillus plantarum ST-III (Prokaryotes > Bacteria > Bacilli > Lactiplantibacillus)
Derived from the reference map by orthology, which does not show that the pathway is active here.
Class: Metabolism > Lipid metabolism

## Fatty acid biosynthesis, elongation (module M00083, complete in this genome)
(1) Acetyl-[acyl-carrier protein] + Malonyl-[acyl-carrier protein] => Acetoacetyl-[acp]. Acetyl-[acyl-carrier protein] + Malonyl-[acyl-carrier protein] <=> Acetoacetyl-[acp] + CO2 + Acyl-carrier protein (R04355, EC 2.3.1.179). Catalysed by 3-oxoacyl-[acyl-carrier-protein] synthase II: fabF (LPST_C1332).
(2) Acetoacetyl-[acp] <=> (3R)-3-Hydroxybutanoyl-[acyl-carrier protein]. (3R)-3-Hydroxybutanoyl-[acyl-carrier protein] + NADP+ <=> Acetoacetyl-[acp] + NADPH + H+ (R04533, EC 1.1.1.100). Catalysed by 3-oxoacyl-[acyl-carrier protein] reductase: fabG1 (LPST_C1331), fabG (LPST_C2272).
(3) (3R)-3-Hydroxybutanoyl-[acyl-carrier protein] <=> But-2-enoyl-[acyl-carrier protein]. (3R)-3-Hydroxybutanoyl-[acyl-carrier protein] <=> But-2-enoyl-[acyl-carrier protein] + H2O (R04428, EC 4.2.1.59). Catalysed by 3-hydroxyacyl-[acyl-carrier-protein] dehydratase: fabZ1 (LPST_C1327), fabZ2 (LPST_C1334).
(4) But-2-enoyl-[acyl-carrier protein] <=> Butyryl-[acp]. Butyryl-[acp] + NAD+ <=> But-2-enoyl-[acyl-carrier protein] + NADH + H+ (R04429, EC 1.3.1.9). Catalysed by enoyl-[acyl-carrier protein] reductase I: fabI (LPST_C1338); enoyl-[acyl-carrier protein] reductase II: LPST_C0715. Alternatively: Butyryl-[acp] + NADP+ <=> But-2-enoyl-[acyl-carrier protein] + NADPH + H+ (R04430, EC 1.3.1.10). Catalysed by enoyl-[acyl-carrier protein] reductase I: fabI.
(5) Butyryl-[acp] + Malonyl-[acyl-carrier protein] => 3-Oxohexanoyl-[acp]. Butyryl-[acp] + Malonyl-[acyl-carrier protein] <=> 3-Oxohexanoyl-[acp] + CO2 + Acyl-carrier protein (R04952, EC 2.3.1.179). Catalysed by 3-oxoacyl-[acyl-carrier-protein] synthase II: fabF.
(6) 3-Oxohexanoyl-[acp] <=> (3R)-3-Hydroxyhexanoyl-[acyl-carrier protein]. (3R)-3-Hydroxyhexanoyl-[acyl-carrier protein] + NADP+ <=> 3-Oxohexanoyl-[acp] + NADPH + H+ (R04953, EC 1.1.1.100). Catalysed by 3-oxoacyl-[acyl-carrier protein] reductase: fabG1, fabG.
(7) (3R)-3-Hydroxyhexanoyl-[acyl-carrier protein] <=> trans-Hex-2-enoyl-[acp]. (3R)-3-Hydroxyhexanoyl-[acyl-carrier protein] <=> trans-Hex-2-enoyl-[acp] + H2O (R04954, EC 4.2.1.59). Catalysed by 3-hydroxyacyl-[acyl-carrier-protein] dehydratase: fabZ1, fabZ2.
(8) trans-Hex-2-enoyl-[acp] <=> Hexanoyl-[acp]. Hexanoyl-[acp] + NAD+ <=> trans-Hex-2-enoyl-[acp] + NADH + H+ (R04955, EC 1.3.1.9). Catalysed by enoyl-[acyl-carrier protein] reductase I: fabI; enoyl-[acyl-carrier protein] reductase II: LPST_C0715. Alternatively: Hexanoyl-[acp] + NADP+ <=> trans-Hex-2-enoyl-[acp] + NADPH + H+ (R04956, EC 1.3.1.10). Catalysed by enoyl-[acyl-carrier protein] reductase I: fabI.
(9) Hexanoyl-[acp] + Malonyl-[acyl-carrier protein] => 3-Oxooctanoyl-[acp]. Hexanoyl-[acp] + Malonyl-[acyl-carrier protein] <=> 3-Oxooctanoyl-[acp] + CO2 + Acyl-carrier protein (R04957, EC 2.3.1.179). Catalysed by 3-oxoacyl-[acyl-carrier-protein] synthase II: fabF.
(10) 3-Oxooctanoyl-[acp] <=> (3R)-3-Hydroxyoctanoyl-[acyl-carrier protein]. (3R)-3-Hydroxyoctanoyl-[acyl-carrier protein] + NADP+ <=> 3-Oxooctanoyl-[acp] + NADPH + H+ (R04536, EC 1.1.1.100). Catalysed by 3-oxoacyl-[acyl-carrier protein] reductase: fabG1, fabG.
(11) (3R)-3-Hydroxyoctanoyl-[acyl-carrier protein] <=> trans-Oct-2-enoyl-[acp]. (3R)-3-Hydroxyoctanoyl-[acyl-carrier protein] <=> trans-Oct-2-enoyl-[acp] + H2O (R04537, EC 4.2.1.59). Catalysed by 3-hydroxyacyl-[acyl-carrier-protein] dehydratase: fabZ1, fabZ2.
(12) trans-Oct-2-enoyl-[acp] <=> Octanoyl-[acp]. Octanoyl-[acp] + NAD+ <=> trans-Oct-2-enoyl-[acp] + NADH + H+ (R04958, EC 1.3.1.9). Catalysed by enoyl-[acyl-carrier protein] reductase I: fabI; enoyl-[acyl-carrier protein] reductase II: LPST_C0715. Alternatively: Octanoyl-[acp] + NADP+ <=> trans-Oct-2-enoyl-[acp] + NADPH + H+ (R04959, EC 1.3.1.10). Catalysed by enoyl-[acyl-carrier protein] reductase I: fabI.
(13) Octanoyl-[acp] + Malonyl-[acyl-carrier protein] => 3-Oxodecanoyl-[acp]. Octanoyl-[acp] + Malonyl-[acyl-carrier protein] <=> 3-Oxodecanoyl-[acp] + CO2 + Acyl-carrier protein (R04960, EC 2.3.1.179). Catalysed by 3-oxoacyl-[acyl-carrier-protein] synthase II: fabF.
(14) 3-Oxodecanoyl-[acp] <=> (3R)-3-Hydroxydecanoyl-[acyl-carrier protein]. (3R)-3-Hydroxydecanoyl-[acyl-carrier protein] + NADP+ <=> 3-Oxodecanoyl-[acp] + NADPH (R04534, EC 1.1.1.100). Catalysed by 3-oxoacyl-[acyl-carrier protein] reductase: fabG1, fabG.
(15) (3R)-3-Hydroxydecanoyl-[acyl-carrier protein] <=> trans-Dec-2-enoyl-[acp]. (3R)-3-Hydroxydecanoyl-[acyl-carrier protein] <=> trans-Dec-2-enoyl-[acp] + H2O (R04535, EC 4.2.1.59). Catalysed by 3-hydroxyacyl-[acyl-carrier-protein] dehydratase: fabZ1, fabZ2.
(16) trans-Dec-2-enoyl-[acp] <=> Decanoyl-[acp]. Decanoyl-[acp] + NAD+ <=> trans-Dec-2-enoyl-[acp] + NADH + H+ (R04961, EC 1.3.1.9). Catalysed by enoyl-[acyl-carrier protein] reductase I: fabI; enoyl-[acyl-carrier protein] reductase II: LPST_C0715. Alternatively: Decanoyl-[acp] + NADP+ <=> trans-Dec-2-enoyl-[acp] + NADPH + H+ (R04962, EC 1.3.1.10). Catalysed by enoyl-[acyl-carrier protein] reductase I: fabI.
(17) Decanoyl-[acp] + Malonyl-[acyl-carrier protein] => 3-Oxododecanoyl-[acp]. Decanoyl-[acp] + Malonyl-[acyl-carrier protein] <=> 3-Oxododecanoyl-[acp] + CO2 + Acyl-carrier protein (R04963, EC 2.3.1.179). Catalysed by 3-oxoacyl-[acyl-carrier-protein] synthase II: fabF.
(18) 3-Oxododecanoyl-[acp] <=> (3R)-3-Hydroxydodecanoyl-[acyl-carrier protein]. (3R)-3-Hydroxydodecanoyl-[acyl-carrier protein] + NADP+ <=> 3-Oxododecanoyl-[acp] + NADPH + H+ (R04964, EC 1.1.1.100). Catalysed by 3-oxoacyl-[acyl-carrier protein] reductase: fabG1, fabG.
(19) (3R)-3-Hydroxydodecanoyl-[acyl-carrier protein] <=> trans-Dodec-2-enoyl-[acp]. (3R)-3-Hydroxydodecanoyl-[acyl-carrier protein] <=> trans-Dodec-2-enoyl-[acp] + H2O (R04965, EC 4.2.1.59). Catalysed by 3-hydroxyacyl-[acyl-carrier-protein] dehydratase: fabZ1, fabZ2.
(20) trans-Dodec-2-enoyl-[acp] <=> Dodecanoyl-[acyl-carrier protein]. Dodecanoyl-[acyl-carrier protein] + NAD+ <=> trans-Dodec-2-enoyl-[acp] + NADH + H+ (R04724, EC 1.3.1.9). Catalysed by enoyl-[acyl-carrier protein] reductase I: fabI; enoyl-[acyl-carrier protein] reductase II: LPST_C0715. Alternatively: Dodecanoyl-[acyl-carrier protein] + NADP+ <=> trans-Dodec-2-enoyl-[acp] + NADPH + H+ (R04725, EC 1.3.1.10). Catalysed by enoyl-[acyl-carrier protein] reductase I: fabI.
(21) Dodecanoyl-[acyl-carrier protein] + Malonyl-[acyl-carrier protein] => 3-Oxotetradecanoyl-[acp]. Dodecanoyl-[acyl-carrier protein] + Malonyl-[acyl-carrier protein] <=> 3-Oxotetradecanoyl-[acp] + CO2 + Acyl-carrier protein (R04726, EC 2.3.1.179). Catalysed by 3-oxoacyl-[acyl-carrier-protein] synthase II: fabF.
(22) 3-Oxotetradecanoyl-[acp] <=> (3R)-3-Hydroxytetradecanoyl-[acyl-carrier protein]. (3R)-3-Hydroxytetradecanoyl-[acyl-carrier protein] + NADP+ <=> 3-Oxotetradecanoyl-[acp] + NADPH + H+ (R04566, EC 1.1.1.100). Catalysed by 3-oxoacyl-[acyl-carrier protein] reductase: fabG1, fabG.
(23) (3R)-3-Hydroxytetradecanoyl-[acyl-carrier protein] <=> trans-Tetradec-2-enoyl-[acp]. (3R)-3-Hydroxytetradecanoyl-[acyl-carrier protein] <=> trans-Tetradec-2-enoyl-[acp] + H2O (R04568, EC 4.2.1.59). Catalysed by 3-hydroxyacyl-[acyl-carrier-protein] dehydratase: fabZ1, fabZ2.
(24) trans-Tetradec-2-enoyl-[acp] <=> Tetradecanoyl-[acp]. Tetradecanoyl-[acp] + NAD+ <=> trans-Tetradec-2-enoyl-[acp] + NADH + H+ (R04966, EC 1.3.1.9). Catalysed by enoyl-[acyl-carrier protein] reductase I: fabI; enoyl-[acyl-carrier protein] reductase II: LPST_C0715. Alternatively: Tetradecanoyl-[acp] + NADP+ <=> trans-Tetradec-2-enoyl-[acp] + NADPH + H+ (R04967, EC 1.3.1.10). Catalysed by enoyl-[acyl-carrier protein] reductase I: fabI.
(25) Tetradecanoyl-[acp] + Malonyl-[acyl-carrier protein] => 3-Oxohexadecanoyl-[acp]. Tetradecanoyl-[acp] + Malonyl-[acyl-carrier protein] <=> 3-Oxohexadecanoyl-[acp] + CO2 + Acyl-carrier protein (R04968, EC 2.3.1.179). Catalysed by 3-oxoacyl-[acyl-carrier-protein] synthase II: fabF.
(26) 3-Oxohexadecanoyl-[acp] <=> (3R)-3-Hydroxypalmitoyl-[acyl-carrier protein]. (3R)-3-Hydroxypalmitoyl-[acyl-carrier protein] + NADP+ <=> 3-Oxohexadecanoyl-[acp] + NADPH + H+ (R04543, EC 1.1.1.100). Catalysed by 3-oxoacyl-[acyl-carrier protein] reductase: fabG1, fabG.
(27) (3R)-3-Hydroxypalmitoyl-[acyl-carrier protein] <=> trans-Hexadec-2-enoyl-[acp]. (3R)-3-Hydroxypalmitoyl-[acyl-carrier protein] <=> trans-Hexadec-2-enoyl-[acp] + H2O (R04544, EC 4.2.1.59). Catalysed by 3-hydroxyacyl-[acyl-carrier-protein] dehydratase: fabZ1, fabZ2.
(28) trans-Hexadec-2-enoyl-[acp] <=> Hexadecanoyl-[acp]. Hexadecanoyl-[acp] + NAD+ <=> trans-Hexadec-2-enoyl-[acp] + NADH + H+ (R04969, EC 1.3.1.9). Catalysed by enoyl-[acyl-carrier protein] reductase I: fabI; enoyl-[acyl-carrier protein] reductase II: LPST_C0715. Alternatively: Hexadecanoyl-[acp] + NADP+ <=> trans-Hexadec-2-enoyl-[acp] + NADPH + H+ (R04970, EC 1.3.1.10). Catalysed by enoyl-[acyl-carrier protein] reductase I: fabI.

## Fatty acid biosynthesis, initiation (module M00082, complete in this genome)
(1) Acetyl-CoA <=> Malonyl-CoA. ATP + Acetyl-CoA + HCO3- <=> ADP + Orthophosphate + Malonyl-CoA (R00742, EC 6.4.1.2). Catalysed by acetyl-CoA carboxylase, biotin carboxylase subunit: accC1 (LPST_C0493), accC2 (LPST_C1335); acetyl-CoA carboxylase carboxyl transferase subunit alpha: accA1 (LPST_C0495), accA2 (LPST_C1337); acetyl-CoA carboxylase carboxyl transferase subunit beta: accD1 (LPST_C0494), accD2 (LPST_C1336); acetyl-CoA carboxylase biotin carboxyl carrier protein: accB3 (LPST_C0305), accB1 (LPST_C0492), accB2 (LPST_C1333).
(2) Malonyl-CoA => Malonyl-[acyl-carrier protein]. Malonyl-CoA + Acyl-carrier protein <=> CoA + Malonyl-[acyl-carrier protein] (R01626, EC 2.3.1.39). Catalysed by [acyl-carrier-protein] S-malonyltransferase: fabD (LPST_C1330).
(3) From the substrate of step 1: Acetyl-CoA => Acetyl-[acyl-carrier protein]. Reaction R01624. No gene is listed for this step.
(4) Acetyl-[acyl-carrier protein] + Malonyl-[acyl-carrier protein] => Acetoacetyl-[acp]. Reaction R04355 (fabF), as in step 1 of module M00083.
- Alternative to steps 3-4: Acetyl-CoA + Malonyl-[acyl-carrier protein] => Acetoacetyl-[acp]. Acetyl-CoA + Malonyl-[acyl-carrier protein] <=> Acetoacetyl-[acp] + CoA + CO2 (R10707, EC 2.3.1.180). Catalysed by 3-oxoacyl-[acyl-carrier-protein] synthase III: fabH1 (LPST_C0491), fabH2 (LPST_C1328).

## Further reactions
- Acyl-[acyl-carrier protein] + Malonyl-[acyl-carrier protein] => 3-Oxoacyl-[acyl-carrier protein]. Acyl-[acyl-carrier protein] + Malonyl-[acyl-carrier protein] <=> 3-Oxoacyl-[acyl-carrier protein] + CO2 + Acyl-carrier protein (R02768, EC 2.3.1.179). Catalysed by 3-oxoacyl-[acyl-carrier-protein] synthase II: fabF.
- 3-Oxoacyl-[acyl-carrier protein] <=> (3R)-3-Hydroxyacyl-[acyl-carrier protein]. (3R)-3-Hydroxyacyl-[acyl-carrier protein] + NADP+ <=> 3-Oxoacyl-[acyl-carrier protein] + NADPH + H+ (R02767, EC 1.1.1.100). Catalysed by 3-oxoacyl-[acyl-carrier protein] reductase: fabG1, fabG.
- (3R)-3-Hydroxyacyl-[acyl-carrier protein] <=> trans-2,3-Dehydroacyl-[acyl-carrier protein]. (3R)-3-Hydroxyacyl-[acyl-carrier protein] <=> trans-2,3-Dehydroacyl-[acyl-carrier protein] + H2O (R10208, EC 4.2.1.59). Catalysed by 3-hydroxyacyl-[acyl-carrier-protein] dehydratase: fabZ1, fabZ2.
- trans-2,3-Dehydroacyl-[acyl-carrier protein] <=> Acyl-[acyl-carrier protein]. Acyl-[acyl-carrier protein] + NAD+ <=> trans-2,3-Dehydroacyl-[acyl-carrier protein] + NADH + H+ (R01403, EC 1.3.1.9). Catalysed by enoyl-[acyl-carrier protein] reductase I: fabI; enoyl-[acyl-carrier protein] reductase II: LPST_C0715.
- trans-2,3-Dehydroacyl-[acyl-carrier protein] <=> Acyl-[acyl-carrier protein]. Acyl-[acyl-carrier protein] + NADP+ <=> trans-2,3-Dehydroacyl-[acyl-carrier protein] + NADPH + H+ (R01404, EC 1.3.1.10). Catalysed by enoyl-[acyl-carrier protein] reductase I: fabI.
- Hexadecanoyl-[acp] + Malonyl-[acyl-carrier protein] => 3-Oxostearoyl-[acp]. Hexadecanoyl-[acp] + Malonyl-[acyl-carrier protein] <=> 3-Oxostearoyl-[acp] + Acyl-carrier protein + CO2 (R07762, EC 2.3.1.179). Catalysed by 3-oxoacyl-[acyl-carrier-protein] synthase II: fabF.
- 3-Oxostearoyl-[acp] <=> (3R)-3-Hydroxyoctadecanoyl-[acyl-carrier protein]. 3-Oxostearoyl-[acp] + NADPH + H+ <=> (3R)-3-Hydroxyoctadecanoyl-[acyl-carrier protein] + NADP+ (R07763, EC 1.1.1.100). Catalysed by 3-oxoacyl-[acyl-carrier protein] reductase: fabG1, fabG.
- (3R)-3-Hydroxyoctadecanoyl-[acyl-carrier protein] <=> (2E)-Octadecenoyl-[acp]. (3R)-3-Hydroxyoctadecanoyl-[acyl-carrier protein] <=> (2E)-Octadecenoyl-[acp] + H2O (R07764, EC 2.3.1.-, 4.2.1.-). Catalysed by 3-hydroxyacyl-[acyl-carrier-protein] dehydratase: fabZ1, fabZ2.
- (2E)-Octadecenoyl-[acp] <=> Octadecanoyl-[acyl-carrier protein]. (2E)-Octadecenoyl-[acp] + NADH + H+ <=> Octadecanoyl-[acyl-carrier protein] + NAD+ (R07765, EC 1.3.1.9). Catalysed by enoyl-[acyl-carrier protein] reductase I: fabI; enoyl-[acyl-carrier protein] reductase II: LPST_C0715.

## Other genes on the map
- acpP (LPST_C1294): acyl carrier protein [K02078]
- acpA2 (LPST_C1329): acyl carrier protein [K02078]

## Modules complete in this genome
- Fatty acid biosynthesis, initiation (M00082)
- Fatty acid biosynthesis, elongation (M00083)
